Pantothenate and CoA biosynthesis in an organism or community that the file does not name
Subsystem of Bordetella_SEED_model (BioSystemsUM/merlinv4_paper), a genome-scale metabolic model of an organism or community that the file does not name. It holds 11 reactions and 9 genes.
The model file names no subsystems; reactions are grouped by the subsystem or pathway that their identifiers have in BiGG, VMH, KEGG or MetaCyc, so a group may be only a fragment of its pathway.

- ATP + PAN ⇌ ADP + H+ + 4-phosphopantothenate in the cytosol_0. ATP:pantothenate 4'-phosphotransferase (EC 2.7.1.33), encoded by BP0097.
- CTP + L-Cysteine + 4-phosphopantothenate → PPi + CMP + 2 H+ + (R)-4'-Phosphopantothenoyl-L-cysteine in the cytosol_0. 4 Phosphopantothenate L cysteine ligase (EC 6.3.2.5), encoded by BP1751.
- H+ + (R)-4'-Phosphopantothenoyl-L-cysteine → CO2 + Phosphopantetheine in the cytosol_0. N-[(R)-4'-Phosphopantothenoyl]-L-cysteine carboxy-lyase (EC 4.1.1.36), encoded by BP1751 and BP1751.
- ATP + Phosphopantetheine ⇌ PPi + Dephospho-CoA in the cytosol_0. ATP:pantetheine-4'-phosphate adenylyltransferase (EC 2.7.7.3), encoded by BP3471.
- ATP + Dephospho-CoA → ADP + CoA + H+ in the cytosol_0. ATP:dephospho-CoA 3'-phosphotransferase (EC 2.7.1.24), encoded by BP3817.
- ATP + L-Cysteine + 4-phosphopantothenate → PPi + AMP + 2 H+ + (R)-4'-Phosphopantothenoyl-L-cysteine in the cytosol_0. 4 Phosphopantothenate L cysteine ligase (EC 6.3.2.5, 6.3.2.51), encoded by BP1751.
- NADP + Pantoate ⇌ NADPH + H+ + 2-Dehydropantoate in the cytosol_0. Pantoate NADP plus 2 oxidoreductase (EC 1.1.1.169), encoded by BP1360 or BP1360.
- H2O + 3-Methyl-2-oxobutanoate + 5-10-Methylenetetrahydrofolate ⇌ Tetrahydrofolate + 2-Dehydropantoate in the cytosol_0. 5 10 Methylenetetrahydrofolate 3 methyl 2 oxobutanoate hydroxymethyltransferase (EC 2.1.2.11), encoded by BP2850 or BP3416.
- NADPH + H+ + ALCTT → 2,3-Dihydroxy-isovalerate + NADP in the cytosol_0. 2,3-Dihydroxy-3-methylbutanoate:NADP+ oxidoreductase (isomerizing) (EC 1.1.1.86), encoded by unknown gene.
- 2,3-Dihydroxy-isovalerate → H2O + 3-Methyl-2-oxobutanoate in the cytosol_0. 2,3-Dihydroxy-3-methylbutanoate hydro-lyase (EC 4.2.1.9), encoded by BP3043 or BP0289.
- CoA + apo-ACP → Adenosine 3-5-bisphosphate + ACP in the cytosol_0. CoA:apo-[acyl-carrier-protein] pantetheinephosphotransferase (EC 2.7.8.-, 2.7.8.7), encoded by unknown gene.